Cardiolipin Biosynthesis CL(18:0/18:0/20:2(11Z,14Z)/18:0) (SMP0289788)

Organism: Mus musculus
Category: Metabolite Pathway / Metabolic

Description
Cardiolipin (CL) is an important component of the inner mitochondrial membrane where it constitutes about 20% of the total lipid composition. It is essential for the optimal function of numerous enzymes that are involved in mitochondrial energy metabolism (Wikipedia). Cardiolipin biosynthesis occurs mainly in the mitochondria, but there also exists an alternative synthesis route for CDP-diacylglycerol that takes place in the endoplasmic reticulum. This second route may supplement this pathway. All membrane-localized enzymes are coloured dark green in the image. First, dihydroxyacetone phosphate (or glycerone phosphate) from glycolysis is used by the cytosolic enzyme glycerol-3-phosphate dehydrogenase [NAD(+)] to synthesize sn-glycerol 3-phosphate. Second, the mitochondrial outer membrane enzyme glycerol-3-phosphate acyltransferase esterifies an acyl-group to the sn-1 position of sn-glycerol 3-phosphate to form 1-acyl-sn-glycerol 3-phosphate (lysophosphatidic acid or LPA). Third, the enzyme 1-acyl-sn-glycerol-3-phosphate acyltransferase converts LPA into phosphatidic acid (PA or 1,2-diacyl-sn-glycerol 3-phosphate) by esterifying an acyl-group to the sn-2 position of the glycerol backbone. PA is then transferred to the inner mitochondrial membrane to continue cardiolipin synthesis. Fourth, magnesium-dependent phosphatidate cytidylyltransferase catalyzes the conversion of PA into CDP-diacylglycerol. Fifth, CDP-diacylglycerol--glycerol-3-phosphate 3-phosphatidyltransferase synthesizes phosphatidylglycerophosphate (PGP). Sixth, phosphatidylglycerophosphatase and protein-tyrosine phosphatase dephosphorylates PGP to form phosphatidylglycerol (PG). Last, cardiolipin synthase catalyzes the synthesis of cardiolipin by transferring a phosphatidyl group from a second CDP-diacylglycerol to PG. It requires a divalent metal cation cofactor.

Proteins
Glycerol-3-phosphate dehydrogenase [NAD(+)], cytoplasmic (Gpd1, P13707); Glycerol-3-phosphate dehydrogenase [NAD(+)], cytoplasmic (Gpd1, Q5DTS5); 1-Acyl-sn-glycerol-3-phosphate acyltransferase epsilon (Agpat5, Q9D1E8); 1-acyl-sn-glycerol-3-phosphate acyltransferase epsilon (Agpat5, Q8CGN6); Phosphatidate cytidylyltransferase 2 (Cds2, Q99L43); Phosphatidate cytidylyltransferase 2 (Cds2, Q6NSU1); CDP-diacylglycerol--glycerol-3-phosphate 3-phosphatidyltransferase, mitochondrial (Pgs1, Q8BHF7); CDP-diacylglycerol--glycerol-3-phosphate 3-phosphatidyltransferase, mitochondrial (Pgs1, Q8R4R7); Phosphatidylglycerophosphatase and protein-tyrosine phosphatase 1 (Ptpmt1, Q66GT5); Phosphatidylglycerophosphatase and protein-tyrosine phosphatase 1 (Ptpmt1, Q9D622); Glycerol-3-phosphate acyltransferase; Cardiolipin synthase

Genes in the diagram
Gpam, Crls1

Metabolites
CDP-DG(18:0/18:0); Coenzyme A; Cytidine monophosphate; Cytidine triphosphate; Dihydroxyacetone phosphate; Glycerol 3-phosphate; Heptadecanoyl-CoA; Hydrogen Ion; LysoPA(18:0/0:0); NAD; NADH; PA(18:0/18:0); PG(16:0/16:0); PGP(18:0/18:0); Phosphate; Pyrophosphate; Stearoyl-CoA; Water

Reactions among these elements
1. Dihydroxyacetone phosphate + NADH => Glycerol 3-phosphate + NAD; enzyme: Glycerol-3-phosphate dehydrogenase [NAD(+)], cytoplasmic (Gpd1)
2. Stearoyl-CoA + Glycerol 3-phosphate => Coenzyme A + LysoPA(18:0/0:0); enzyme: Glycerol-3-phosphate acyltransferase (Gpam), glycerol-3-phosphate acyltransferase
3. LysoPA(18:0/0:0) + Stearoyl-CoA => PA(18:0/18:0) + Coenzyme A; enzyme: 1-Acyl-sn-glycerol-3-phosphate acyltransferase epsilon (Agpat5)
4. Cytidine triphosphate + PA(18:0/18:0) => Pyrophosphate + CDP-DG(18:0/18:0); enzyme: Phosphatidate cytidylyltransferase 2 (Cds2)
5. CDP-DG(18:0/18:0) + Glycerol 3-phosphate => PGP(18:0/18:0) + Cytidine monophosphate; enzyme: CDP-diacylglycerol--glycerol-3-phosphate 3-phosphatidyltransferase, mitochondrial (Pgs1)

References
PMID 3027100, PMID 3755721, PMID 3015943, PMID 1721057, PMID 16682971, PMID 16141072